One subsystem of CH8-bin.7 (IdunBurgos/Enrichment_cultures_GEM_analysis), a genome-scale metabolic model of an organism or community that the file does not name: 6 reactions and 2 genes.
The model file names no subsystems; reactions are grouped by the subsystem or pathway that their identifiers have in BiGG, VMH, KEGG or MetaCyc, so a group may be only a fragment of its pathway.

1. CAt6
   Calcium [cytosol] + Sodium [extracellular space] ⇌ Calcium [extracellular space] + Sodium [cytosol]
   Rhea 29255, 29256; MetaNetX MNXR96460

2. CELBt2
   Cellobiose [extracellular space] + H+ [extracellular space] → Cellobiose [cytosol] + H+ [cytosol]

3. GALt2_3
   Beta D-Galactose [extracellular space] + H+ [extracellular space] → Beta D-Galactose [cytosol] + H+ [cytosol]

4. HMR 3951
   Sodium [extracellular space] + Sulfite [extracellular space] → Sodium [cytosol] + Sulfite [cytosol]

5. NAt6
   H+ [extracellular space] + Sodium [extracellular space] → H+ [cytosol] + Sodium [cytosol]
   Genes: gene569

6. Major Facilitator(MFS) TCDB:2.A.1.14.6
   Sodium [extracellular space] + Phosphate [extracellular space] → Sodium [cytosol] + Phosphate [cytosol]
   Genes: gene203
   MetaNetX MNXR102849

Subsystem: Secondary transporters